Ubiquinone and other terpenoid-quinone biosynthesis in Loigolactobacillus coryniformis
Subsystem of Lactobacillus_coryniformis_subsp_coryniformis_CECT_5711 (opencobra/cobratoolbox), a genome-scale metabolic model of Loigolactobacillus coryniformis. It holds 17 reactions and 5 genes.

1. Hydroxybenzoate octaprenyltransferase (HBZOPT), EC 2.5.1.39
   4-hydroxybenzoate + all-trans-Octaprenyl diphosphate → Diphosphate + 3-Octaprenyl-4-hydroxybenzoate  (cytosol)
   Genes: unknown gene

2. Octaprenyl-hydroxybenzoate decarboxylase (OPHBDC), EC 4.1.1.98
   H+ + 3-Octaprenyl-4-hydroxybenzoate → CO2 + 2-Octaprenylphenol  (cytosol)
   Genes: unknown gene

3. 2-Octaprenylphenol hydroxylase (anaerobic) (OPHHX3)
   3 H2O + NAD+ + 2 ATP + 2-Octaprenylphenol → 3 H+ + NADH + 2 phosphate + 2 ADP + 2-Octaprenyl-6-hydroxyphenol  (cytosol)

4. 2-octaprenyl-6-hydroxyphenol methylase (OHPHM), EC 2.1.1.222
   S-Adenosyl-L-methionine + 2-Octaprenyl-6-hydroxyphenol → H+ + S-Adenosyl-L-homocysteine + 2-Octaprenyl-6-methoxyphenol  (cytosol)
   Genes: unknown gene

5. 2-octaprenyl-6-methoxyphenol hydroxylase (anaerobic) (OMPHHX3)
   3 H2O + NAD+ + 2 ATP + 2-Octaprenyl-6-methoxyphenol → 3 H+ + NADH + 2 phosphate + 2 ADP + 2-Octaprenyl-6-methoxy-1,4-benzoquinol  (cytosol)

6. 2-Octaprenyl-6-methoxy-benzoquinol methylase (OMBZLM), EC 2.1.1.201
   S-Adenosyl-L-methionine + 2-Octaprenyl-6-methoxy-1,4-benzoquinol → H+ + S-Adenosyl-L-homocysteine + 2-Octaprenyl-3-methyl-6-methoxy- 1,4-benzoquinol  (cytosol)

7. 2-Octaprenyl-3-methyl-6-methoxy-1,4-benzoquinol hydroxylase (anaerobic) (OMMBLHX3)
   3 H2O + NAD+ + 2 ATP + 2-Octaprenyl-3-methyl-6-methoxy- 1,4-benzoquinol → 3 H+ + NADH + 2 phosphate + 2 ADP + 2-Octaprenyl-3-methyl-5-hydroxy-6-methoxy-1,4-benzoquinol  (cytosol)

8. 3-Dimethylubiquinonol 3-methyltransferase (DMQMT), EC 2.1.1.64
   S-Adenosyl-L-methionine + 2-Octaprenyl-3-methyl-5-hydroxy-6-methoxy-1,4-benzoquinol → H+ + S-Adenosyl-L-homocysteine + Ubiquinol-8  (cytosol)

9. S-adenosylmethione:2-demthylmenaquinone methyltransferase (menaquinone 7), reversed (AMMQT7rev)
   H+ + S-Adenosyl-L-homocysteine + Menaquinone 7 → S-Adenosyl-L-methionine + 2-Demethylmenaquinone 7  (cytosol)
   Genes: unknown gene

10. 1,4-dihydroxy-2-naphthoate polyprenyltransferase (DHNAOT7)
   NADH + CO2 + Diphosphate + 2-Demethylmenaquinone 7 → NAD+ + 1,4-Dihydroxy-2-naphthoate + all-trans-Heptaprenyl diphosphate  (cytosol)
   Genes: unknown gene

11. 1,4-dihydroxy-2-naphthoate octaprenyltransferase (DHNAOT4), EC 2.5.1.74
   H+ + 1,4-Dihydroxy-2-naphthoate + all-trans-Octaprenyl diphosphate → CO2 + Diphosphate + 2-Demethylmenaquinol 8  (cytosol)
   Genes: unknown gene

12. S-adenosylmethione:2-demthylmenaquinone methyltransferase (menaquinone 8) (AMMQT8r)
   S-Adenosyl-L-methionine + 2-Demethylmenaquinone 8 ⇌ H+ + S-Adenosyl-L-homocysteine + Menaquinone 8  (cytosol)
   Genes: unknown gene

13. 2-succinyl-5-enolpyruvyl-6-hydroxy-3-cyclohexene-1-carboxylic-acid synthase (SEPHCHS)
   H+ + 2-Oxoglutarate + Isochorismate → CO2 + 2-Succinyl-5-enolpyruvyl-6-hydroxy-3-cyclohexene-1-carboxylate  (cytosol)
   Genes: g.25201.CDS.476

14. 2-succinyl-6-hydroxy-2,4-cyclohexadiene-1-carboxylate synthase (SHCHCS3), EC 4.2.99.20
   2-Succinyl-5-enolpyruvyl-6-hydroxy-3-cyclohexene-1-carboxylate → pyruvate + 2-Succinyl-6-hydroxy-2,4-cyclohexadiene-1-carboxylate  (cytosol)
   Genes: g.25201.CDS.813

15. O-succinylbenzoate-CoA synthase (SUCBZS), EC 4.2.1.113
   2-Succinyl-6-hydroxy-2,4-cyclohexadiene-1-carboxylate → H2O + o-Succinylbenzoate  (cytosol)
   Genes: g.25201.CDS.186

16. o-succinylbenzoate-CoA ligase (SUCBZL), EC 6.2.1.26
   CoA + ATP + o-Succinylbenzoate → AMP + Diphosphate + O-Succinylbenzoyl-CoA  (cytosol)
   Genes: g.25201.CDS.2552

17. naphthoate synthase (NPHS), EC 4.1.3.36
   O-Succinylbenzoyl-CoA → CoA + 1,4-Dihydroxy-2-naphthoate  (cytosol)
   Genes: g.25201.CDS.2035